Gut microbiome atlas model msp_1155: Lysine biosynthesis
Organism: Bifidobacterium angulatum (metagenomic species pangenome msp_1155)
14 reactions.
The model file names no subsystems; reactions are grouped by the subsystem or pathway that their identifiers have in BiGG, VMH, KEGG or MetaCyc, so a group may be only a fragment of its pathway.

1. L-2-Aminoadipate:2-oxoglutarate aminotransferase, EC 2.6.1.39
   2-Oxoglutarate + L-2-Aminoadipate <=> L-Glutamate + 2-Oxoadipate  (cytosol)

2. Acetyl-L,L-diaminopimelate aminotransferase, EC 2.6.1.-
   2-Oxoglutarate + N-acetyl-LL-2,6-diaminopimelate <=> L-Glutamate + L-2-Acetamido-6-oxopimelate  (cytosol)

3. N-Succinyl-L-2,6-diaminoheptanedioate:2-ocoglytarate, EC 2.6.1.17
   2-Oxoglutarate + N-Succinyl-L-2,6-diaminopimelate <=> L-Glutamate + N-Succinyl-L-2-amino-6-oxopimelate  (cytosol)

4. Succinyl-CoA:2,3,4,5-tetrahydropyridine-2,6-dicarboxylate, EC 2.3.1.117
   CoA + N-Succinyl-L-2-amino-6-oxopimelate => H2O + Succinyl-CoA + tetrahydrodipicolinate  (cytosol)

5. 2,3,4,5-Tetrahydrodipicolinate:NAD+ oxidoreductase, EC 1.3.1.26
   NAD + tetrahydrodipicolinate <=> NADH + H+ + Dihydrodipicolinate  (cytosol)

6. 2,3,4,5-Tetrahydrodipicolinate:NADP+ oxidoreductase, EC 1.3.1.26
   NADP + tetrahydrodipicolinate <=> NADPH + H+ + Dihydrodipicolinate  (cytosol)

7. Acetyl-CoA:L-2,3,4,5-tetrahydrodipicolinate N2-acetyltransferase, EC 2.3.1.89
   H2O + Acetyl-CoA + tetrahydrodipicolinate <=> CoA + L-2-Acetamido-6-oxopimelate  (cytosol)

8. N6-Acetyl-LL-2,6-diaminoheptanedioate amidohydrolase, EC 3.5.1.47
   H2O + N-acetyl-LL-2,6-diaminopimelate => Acetate + LL-2,6-Diaminopimelate  (cytosol)

9. N-Succinyl-LL-2,6-diaminoheptanedioate amidohydrolase, EC 3.5.1.18
   H2O + N-Succinyl-L-2,6-diaminopimelate <=> Succinate + LL-2,6-Diaminopimelate  (cytosol)

10. LL-2,6-Diaminoheptanedioate 2-epimerase, EC 5.1.1.7
   LL-2,6-Diaminopimelate <=> meso-2,6-Diaminopimelate  (cytosol)

11. meso-2,6-Diaminoheptanedioate carboxy-lyase, EC 4.1.1.20
   H+ + meso-2,6-Diaminopimelate => CO2 + L-Lysine  (cytosol)

12. UDP-N-acetylmuramoyl-L-alanyl-D-glutamate:meso-2,6-, EC 6.3.2.13
   ATP + meso-2,6-Diaminopimelate + UDP-N-acetylmuramoyl-L-alanyl-D-glutamate => ADP + Phosphate + H+ + UDP-N-acetylmuramoyl-L-alanyl-D-gamma-glutamyl-meso-2-6-diaminopimelate  (cytosol)

13. UDP-N-acetylmuramoyl-L-alanyl-D-glutamyl-meso-2,6-, EC 6.3.2.10, 6.3.2.15
   ATP + Ala-Ala + UDP-N-acetylmuramoyl-L-alanyl-D-gamma-glutamyl-meso-2-6-diaminopimelate => ADP + Phosphate + H+ + UDP-N-acetylmuramoyl-L-alanyl-D-glutamyl-6-carboxy-L-lysyl-D-alanyl- D-alanine  (cytosol)

14. LL-2,6-diaminoheptanedioate:2-oxoglutarate aminotransferase, EC 2.6.1.83
   2-Oxoglutarate + LL-2,6-Diaminopimelate => H2O + L-Glutamate + H+ + tetrahydrodipicolinate  (cytosol)